iGC535_Pyruvate (abzuniga22/gem3): genome-scale metabolic model of Nitrosomonas europaea
File iGC535_Pyruvate.mat in the GitHub repository abzuniga22/gem3.

The model has 1149 reactions, 1114 metabolites and 533 genes. Metabolites by compartment: cytosol 758, periplasm 233, exit 123.

Subsystems (reactions, genes):
- Transport, Inner Membrane: 142, 43
- Extracellular exchange: 106, 0
- Glycerophospholipid Metabolism: 82, 12
- Cofactor and Prosthetic Group Biosynthesis: 79, 66
- Transport, Outer Membrane Porin: 56, 2
- Fatty Acid  Biosynthesis: 52, 10
- Vitamins & Cofactor Biosynthesis: 46, 35
- Cell Envelope Biosynthesis: 45, 14
- Nucleotide Salvage Pathway: 45, 16
- Inorganic Ion Transport and Metabolism: 40, 28
- Murein Recycling: 27, 14
- Reactions with no subsystem: 23, 25
- Purine metabolism: 19, 17
- Arginine and Proline Metabolism: 17, 15
- Membrane Lipid Metabolism: 16, 3
- Phenylalanine, tyrosine and tryptophan biosynthesis: 15, 14
- Oxidative Phosphorylation: 15, 38
- Alanine, aspartate and glutamate metabolism: 14, 18
- Alternate Carbon Metabolism: 13, 14
- Valine, leucine and isoleucine biosynthesis: 11, 9
- Nucleotide Metabolism: 11, 5
- Cysteine and Methionine Metabolism: 11, 9
- tRNA Charging: 11, 14
- Pantothenate and CoA biosynthesis: 9, 7
- Histidine metabolism: 9, 11
- Glycolysis: 9, 10
- Amino Acid Metabolism: 9, 8
- Murein Biosynthesis: 9, 6
- Peptidoglycan Biosynthesis: 8, 8
- Lysine Biosynthesis: 8, 8
- Pyrimidine metabolism: 8, 13
- Glycine, serine and threonine metabolism: 8, 11
- Pollutants degradation: 8, 9
- Unassigned: 7, 9
- Glycolysis/Gluconeogenesis: 7, 11
- Ubiquinone and other terpenoid-quinone biosynthesis: 6, 5
- TCA Cycle: 5, 5
- Folate Biosynthesis: 5, 3
- Amino sugar and nucleotide sugar metabolism: 5, 4
- Pentose Phosphate Pathway: 5, 4
- Cysteine Metabolism: 5, 8
- Transport: 5, 2
- Intracellular demand: 4, 0
- Central Metabolism: 4, 4
- Phenylalanine Metabolism: 4, 5
- Wood Ljungadhl Pathway: 4, 2
- Polyketide sugar unit biosynthesis: 4, 4
- Glyoxylate and dicarboxylate metabolism: 4, 8
- Lipopolysaccharide Biosynthesis / Recycling: 4, 2
- Citric Acid Cycle: 4, 11
- Anaplerotic Reactions: 4, 5
- Metabolite Repair: 4, 1
- purine metabolism: 4, 1
- Nitrogen metabolism: 4, 11
- Carbon fixation: 4, 4
- Biomass and maintenance functions: 3, 16
- Aminoacyl-tRNA biosynthesis: 3, 3
- Nicotinate and Nicotinamide Metabolism: 3, 2
- Phenylalanine Tyrosine Tryptophan Biosynthesis: 3, 2
- Purine and Pyrimidine Biosynthesis: 3, 3
- Folate Metabolism: 3, 3
- Threonine and Lysine Metabolism: 3, 3
- Folate biosynthesis: 2, 3
- Sulfur Metabolism: 2, 3
- Porphyrin and chlorophyll metabolism: 2, 1
- Fatty Acid Metabolism: 2, 4
- Teichoic acid biosynthesis: 2, 0
- Energy Metabolism: 2, 3
- Fructose and Mannose Metabolism: 2, 2
- Pyruvate Metabolism: 2, 2
- Methionine Metabolism: 2, 2
- iron metabolism: 2, 2
- Transport, Outer Membrane: 2, 2
- Transport Outer Membrane Porin: 2, 0
- Nitrogen Metabolism: 2, 3
- Exchange: 2, 0
- Valine, leucine and isoleucine degradation: 1, 2
- Riboflavin Metabolism: 1, 1
- Other: 1, 3
- Glycine and Serine Metabolism: 1, 2
- Porphyrin and Chlorophyll Metabolism: 1, 0
- Selenocompound metabolism: 1, 1
- Thiamine Metabolism: 1, 1
- Terpenoid backbone biosynthesis: 1, 1
- Methylglyoxal Metabolism: 1, 1
- Valine, Leucine, and Isoleucine Metabolism: 1, 1
- pyruvate metabolism: 1, 1
- Vitamin B6 metabolism: 1, 1
- Cysteine and methionine metabolism: 1, 1
- Fructose and mannose metabolism: 1, 1
- Methane metabolism: 1, 6
- Exchange reaction: 1, 0
- Photorespiration/Glyoxylate Degredation: 1, 1

Biomass reaction Clostridium ljungdahlii biomass objective function (iAF1xxx) - WT - with 46.666 GAM estimate: 0.000202349 10-Formyltetrahydrofolate [cytosol] + 0.000202349 5-Methyltetrahydrofolate [cytosol] + 0.000253163 Acetyl-CoA [cytosol] + 0.000202349 Adenosylcobalamin [cytosol] + 0.381044 L-Alanine [cytosol] + 0.000202349 S-Adenosyl-L-methionine [cytosol] + 0.264721 L-Arginine [cytosol] + 0.148704 L-Asparagine [cytosol] + 0.218987 L-Aspartate [cytosol] + 46.7141 ATP [cytosol] + 1.81479e-06 Biotin [cytosol] + 0.00462589 Calcium [cytosol] + 0.000202349 Chorismate [cytosol] + 0.00462589 Chloride [cytosol] + 0.00242183 Cardiolipin (tetratetradecanoyl, n-C14:0) [cytosol] + 0.00731087 Cardiolipin (tetrahexadecanoyl, n-C16:0) [cytosol] + 0.0107054 Cardiolipin (tetrahexadec-9-enoyl, n-C16:1) [cytosol] + 0.000427382 Cardiolipin (tetraoctadec-11-enoyl, n-C18:1) [cytosol] + 0.000151535 Coenzyme A [cytosol] + 2.26848e-05 Co2+ [cytosol] + 0.0367349 CTP [cytosol] + 0.000629731 Copper [cytosol] + 0.0419466 L-Cysteine [cytosol] + 0.026466 DATP [cytosol] + 0.0118905 DCTP [cytosol] + 0.0118905 DGTP [cytosol] + 0.026466 DTTP [cytosol] + 0.000202349 Flavin adenine dinucleotide oxidized [cytosol] + 0.012542 Fe2+ [cytosol] + 0.177327 L-Glutamine [cytosol] + 0.246431 L-Glutamate [cytosol] + 0.29781 Glycine [cytosol] + 0.0591848 GTP [cytosol] + 42.656 H2O [cytosol] + 0.103064 L-Histidine [cytosol] + 0.263968 L-Isoleucine [cytosol] + 0.173475 Potassium [cytosol] + 0.438552 L-Leucine [cytosol] + 0.16992 L-Lysine [cytosol] + 2.81292e-05 Malonyl CoA [cytosol] + 0.100594 L-Methionine [cytosol] + 0.00770922 Magnesium [cytosol] + 0.000202349 5,10-Methylenetetrahydrofolate [cytosol] + 0.000614306 Manganese [cytosol] + 6.35176e-06 Molybdate [cytosol] + 0.00162151 Nicotinamide adenine dinucleotide [cytosol] + 4.08327e-05 Nicotinamide adenine dinucleotide - reduced [cytosol] + 0.000101628 Nicotinamide adenine dinucleotide phosphate [cytosol] + 0.000303977 Nicotinamide adenine dinucleotide phosphate - reduced [cytosol] + 0.0115647 Ammonium [cytosol] + 0.0363366 Phosphatidylethanolamine (ditetradecanoyl, n-C14:0) [cytosol] + 0.109669 Phosphatidylethanolamine (dihexadecanoyl, n-C16:0) [cytosol] + 0.16059 Phosphatidylethanolamine (dihexadec-9enoyl, n-C16:1) [cytosol] + 0.00641527 Phosphatidylethanolamine (dioctadec-11-enoyl, n-C18:1) [cytosol] + 0.00872005 Phosphatidylglycerol (ditetradecanoyl, n-C14:0) [cytosol] + 0.026319 Phosphatidylglycerol (dihexadecanoyl, n-C16:0) [cytosol] + 0.0385406 Phosphatidylglycerol (dihexadec-9-enoyl, n-C16:1) [cytosol] + 0.00153894 Phosphatidylglycerol (dioctadec-11-enoyl, n-C18:1) [cytosol] + 0.161805 L-Phenylalanine [cytosol] + 0.190096 L-Proline [cytosol] + 0.000202349 Pyridoxal 5'-phosphate [cytosol] + 0.000202349 Riboflavin [cytosol] + 0.251259 L-Serine [cytosol] + 0.00385461 Sulfate [cytosol] + 0.0140038 Glycerol teichoic acid (n=25), unlinked, D-ala (specific CL) [cytosol] + 0.000202349 5,6,7,8-Tetrahydrofolate [cytosol] + 0.000202349 Thiamine diphosphate [cytosol] + 0.226998 L-Threonine [cytosol] + 0.0560822 L-Tryptophan [cytosol] + 0.117348 L-Tyrosine [cytosol] + 4.99067e-05 Undecaprenyl diphosphate [cytosol] + 0.0396513 UTP [cytosol] + 0.276297 L-Valine [cytosol] + 0.000302162 Zinc [cytosol] + 0.00585904 Two linked disacharide tetrapeptide murein units (uncrosslinked, middle of chain) [exit] + 0.00593254 Two disacharide linked murein units, tetrapeptide corsslinked tetrapeptide (A2pm->D-ala) (middle of chain) [exit] + 0.000732267 Three disacharide linked murein units (tetrapeptide crosslinked tetrapeptide (A2pm->D-ala) & tetrapeptide corsslinked tetrapeptide (A2pm->D-ala)) (middle of chain) [exit] => 46.666 ADP [cytosol] + 46.666 H+ [cytosol] + 46.6618 Phosphate [cytosol] + 0.286968 Diphosphate [cytosol]